Clostridium bartlettii DSM 16795 (cgj-tang/MAMBO_MCMC_run): Thiamine metabolism
Organism: Intestinibacter bartlettii DSM 16795
3 reactions and 3 genes.
The model file names no subsystems; reactions are grouped by the subsystem or pathway that their identifiers have in BiGG, VMH, KEGG or MetaCyc, so a group may be only a fragment of its pathway.

reaction | equation | compartment | EC | gene rule | PMID
AHMMPS: 4-amino-5-hydroxymethyl-2-methylpyrimidine synthetase | 5-amino-1-(5-phospho-D-ribosyl)imidazole + H2O → 4-Amino-5-hydroxymethyl-2-methylpyrimidine + glycolaldehyde + 0.5 O2 + phosphate | cytosol | - | 0000000.0.peg.2318 | -
TMDPK: Thiamin pyrophosphokinase (EC 2.7.6.2) | ATP + Thiamin → AMP + H+ + Thiamine diphosphate | cytosol | 4.2.3.1 | 0000000.0.peg.1329 | -
TMN: thiaminase | H2O + Thiamin → 4-Amino-5-hydroxymethyl-2-methylpyrimidine + 4-Methyl-5-(2-hydroxyethyl)-thiazole + H+ | cytosol | 3.5.99.2 | 0000000.0.peg.1917 | -

Genes: 0000000.0.peg.2318, 0000000.0.peg.1329, 0000000.0.peg.1917